Lysine degradation in Escherichia coli
Subsystem of Escherichia_coli_str__K-12_substr__MG1655_SEED_model (Waschina/gapseqEval), a genome-scale metabolic model of Escherichia coli. It holds 10 reactions and 9 genes.
The model file names no subsystems; reactions are grouped by the subsystem or pathway that their identifiers have in BiGG, VMH, KEGG or MetaCyc, so a group may be only a fragment of its pathway.

1. L-3-Aminobutyryl-CoA ammonia-lyase, EC 4.3.1.14
   L-3-Aminobutyryl-CoA ⇌ NH3 + H+ + Crotonyl-CoA  (cytosol_0)
   Genes: fig|511145.696.peg.1405

2. 6-Amino-2-oxohexanoate cyclation
   2-Oxo-6-aminocaproate → H2O + H+ + delta1-Piperideine-2-carboxylate  (cytosol_0)
   Genes: unknown gene

3. rxn06515, EC 2.1.1.43, 2.1.1.59, 2.1.1.60
   S-Adenosyl-L-methionine + Protein lysine ⇌ S-Adenosyl-homocysteine + H+ + Protein N6-methyl-L-lysine  (cytosol_0)
   Genes: fig|511145.696.peg.1549

4. S-Adenosyl-L-methionine:cytochrome-c-L-lysine N6-methyltransferase, EC 2.1.1.43, 2.1.1.59, 2.1.1.60
   S-Adenosyl-L-methionine + Protein N6,N6-dimethyl-L-lysine ⇌ S-Adenosyl-homocysteine + Protein N6,N6,N6-trimethyl-L-lysine  (cytosol_0)
   Genes: fig|511145.696.peg.1549

5. S-Adenosyl-L-methionine:cytochrome-c-L-lysine N6-methyltransferase, EC 2.1.1.43, 2.1.1.59, 2.1.1.60
   S-Adenosyl-L-methionine + Protein N6-methyl-L-lysine ⇌ S-Adenosyl-homocysteine + H+ + Protein N6,N6-dimethyl-L-lysine  (cytosol_0)
   Genes: fig|511145.696.peg.1549

6. N2 D 1 carboxylethyl L lysine NADP plus oxidoreductase L lysine forming, EC 1.5.1.16
   H2O + NADP + Lysopine ⇌ NADPH + Pyruvate + L-Lysine + H+  (cytosol_0)
   Genes: fig|511145.696.peg.3521

7. L lysine carboxy lyase cadaverine forming, EC 4.1.1.18
   L-Lysine + H+ → CO2 + Cadaverine  (cytosol_0)
   Genes: fig|511145.696.peg.4225 or fig|511145.696.peg.3731

8. L-Lysine 2,3-aminomutase, EC 5.4.3.2
   L-Lysine ⇌ L-beta-Lysine  (cytosol_0)
   Genes: fig|511145.696.peg.4210

9. lysine racemase, EC 5.1.1.5, 5.1.1.9
   L-Lysine ⇌ D-Lysine  (cytosol_0)
   Genes: fig|511145.696.peg.1432 or fig|511145.696.peg.4525

10. D-2,6-Diaminohexanoic acid 5,6-aminomutase, EC 5.4.3.4
   D-Lysine ⇌ 2,5-Diaminohexanoate  (cytosol_0)
   Genes: fig|511145.696.peg.3764

Genes: fig|511145.696.peg.4225, fig|511145.696.peg.3731, fig|511145.696.peg.1405, fig|511145.696.peg.4210, fig|511145.696.peg.1549, fig|511145.696.peg.3764, fig|511145.696.peg.1432, fig|511145.696.peg.4525, fig|511145.696.peg.3521